Path2Models BMID000000142838: Histidine metabolism
Organism: Neisseria meningitidis serogroup A (strain WUE 2594)
9 reactions and 10 genes.
The model assigns no subsystems; reactions are grouped by the KEGG pathway of their KEGG reaction, so a group may be only a fragment of its pathway. Arrows are two-way because the pipeline did not curate directions.

- ATP + 5-phosphoribosyl diphosphate ⇌ diphosphate(3-) + 1-(5-phospho-D-ribosyl)-ATP in the intracellular. 1-(5-phospho-D-ribosyl)-ATP:diphosphate phospho-alpha-D-ribosyl-transferase (EC 2.4.2.17), encoded by NMAA_0642 or NMAA_1260.
- H(+) + diphosphate(3-) + 1-(5-phosphoribosyl)-5'-AMP ⇌ 1-(5-phospho-D-ribosyl)-ATP + H2O in the intracellular. Phosphoribosyl-ATP pyrophosphohydrolase (EC 3.6.1.31), encoded by NMAA_0456.
- 3-(imidazol-4-yl)-2-oxopropyl phosphate(2-) + L-glutamate ⇌ L-histidinol phosphate(1-) + 2-oxoglutarate in the intracellular. 5-Amino-2-oxopentanoate:2-oxoglutarate aminotransferase (EC 2.6.1.9), encoded by NMAA_1263.
- 3-(imidazol-4-yl)-2-oxopropyl phosphate(2-) + H2O ⇌ D-erythro-1-(imidazol-4-yl)glycerol 3-phosphate(2-) in the intracellular. D-erythro-1-(Imidazol-4-yl)glycerol 3-phosphate hydro-lyase (EC 4.2.1.19), encoded by NMAA_1264.
- H(+) + D-erythro-1-(imidazol-4-yl)glycerol 3-phosphate(2-) + 5-amino-1-(5-phospho-D-ribosyl)imidazole-4-carboxamide(2-) + L-glutamate ⇌ 5-[(5-phospho-1-deoxy-D-ribulos-1-ylimino)methylamino]-1-(5-phospho-D-ribosyl)imidazole-4-carboxamide + L-glutamine zwitterion in the intracellular. R04558 (EC 2.4.2.-, 4.1.3.-), encoded by NMAA_0478 or NMAA_0480.
- 1-(5-phospho-D-ribosyl)-5-[(5-phospho-D-ribosylamino)methylideneamino]imidazole-4-carboxamide(4-) ⇌ 5-[(5-phospho-1-deoxy-D-ribulos-1-ylimino)methylamino]-1-(5-phospho-D-ribosyl)imidazole-4-carboxamide in the intracellular. N-(5'-Phospho-D-ribosylformimino)-5-amino-1- (5''-phospho-D-ribosyl)-4-imidazolecarboxamide ketol-isomerase (EC 5.3.1.16), encoded by NMAA_0479.
- 1-(5-phospho-D-ribosyl)-5-[(5-phospho-D-ribosylamino)methylideneamino]imidazole-4-carboxamide(4-) ⇌ 1-(5-phosphoribosyl)-5'-AMP + H2O in the intracellular. 1-(5-phospho-D-ribosyl)-AMP 1,6-hydrolase (EC 3.5.4.19), encoded by NMAA_0477.
- H2O + L-histidinal + NAD(+) ⇌ 2 H(+) + NADH(2-) + L-histidine zwitterion in the intracellular. L-histidinal:NAD+ oxidoreductase (EC 1.1.1.23), encoded by NMAA_1262.
- H(+) + NADH(2-) + L-histidinal ⇌ L-histidinol(1+) + NAD(+) in the intracellular. L-Histidinol:NAD+ oxidoreductase (EC 1.1.1.23), encoded by NMAA_1262.

Genes: NMAA_0642, NMAA_1260, NMAA_1262, NMAA_1263, NMAA_1264, NMAA_0479, NMAA_0477, NMAA_0456, NMAA_0478, NMAA_0480